# Nucleotide metabolism - Flavobacterium cerinum
KEGG pathway fcu01232
Organism: Flavobacterium cerinum (Prokaryotes > Bacteria > Bacteroidota > Flavobacterium)
Projected from a reference pathway through KEGG orthologs, so not all of it need apply to this organism.
Class: Pathway map

## Deoxyribonucleotide biosynthesis, ADP/GDP/CDP/UDP => dATP/dGTP/dCTP/dUTP (module M00053, complete in this genome)
Step 1: ADP => dADP. dADP + Thioredoxin disulfide + H2O <=> Thioredoxin + ADP (R02017, EC 1.17.4.1). Catalysed by ribonucleoside-diphosphate reductase alpha chain: NOX80_05205, NOX80_16515; ribonucleoside-diphosphate reductase beta chain: NOX80_05200, NOX80_16510.
Step 2: dADP <=> dATP. ATP + dADP <=> ADP + dATP (R01137, EC 2.7.4.6). Catalysed by nucleoside-diphosphate kinase: NOX80_08595.
Step 3: New starting compound: GDP => dGDP. dGDP + Thioredoxin disulfide + H2O <=> GDP + Thioredoxin (R02019, EC 1.17.4.1). Catalysed by ribonucleoside-diphosphate reductase alpha chain: NOX80_05205, NOX80_16515; ribonucleoside-diphosphate reductase beta chain: NOX80_05200, NOX80_16510.
Step 4: dGDP <=> dGTP. ATP + dGDP <=> ADP + dGTP (R01857, EC 2.7.4.6). Catalysed by nucleoside-diphosphate kinase: NOX80_08595.
Step 5: New starting compound: CDP => dCDP. dCDP + Thioredoxin disulfide + H2O <=> Thioredoxin + CDP (R02024, EC 1.17.4.1). Catalysed by ribonucleoside-diphosphate reductase alpha chain: NOX80_05205, NOX80_16515; ribonucleoside-diphosphate reductase beta chain: NOX80_05200, NOX80_16510.
Step 6: dCDP <=> dCTP. ATP + dCDP <=> ADP + dCTP (R02326, EC 2.7.4.6). Catalysed by nucleoside-diphosphate kinase: NOX80_08595.
Step 7: New starting compound: UDP <=> dUDP. dUDP + Thioredoxin disulfide + H2O <=> Thioredoxin + UDP (R02018, EC 1.17.4.1). Catalysed by ribonucleoside-diphosphate reductase alpha chain: NOX80_05205, NOX80_16515; ribonucleoside-diphosphate reductase beta chain: NOX80_05200, NOX80_16510.
Step 8: dUDP <=> dUTP. ATP + dUDP <=> ADP + dUTP (R02331, EC 2.7.4.6). Catalysed by nucleoside-diphosphate kinase: NOX80_08595.

## Guanine ribonucleotide biosynthesis, IMP => GDP,GTP (module M00050, complete in this genome)
Step 1: IMP => Xanthosine 5'-phosphate. IMP + NAD+ + H2O <=> Xanthosine 5'-phosphate + NADH + H+ (R01130, EC 1.1.1.205). Catalysed by IMP dehydrogenase: guaB (NOX80_16990).
Step 2: Xanthosine 5'-phosphate => GMP. ATP + Xanthosine 5'-phosphate + Ammonia <=> AMP + Diphosphate + GMP (R01230, EC 6.3.5.2). Catalysed by GMP synthase (glutamine-hydrolysing): guaA (NOX80_11625). Alternatively: ATP + Xanthosine 5'-phosphate + L-Glutamine + H2O <=> AMP + Diphosphate + GMP + L-Glutamate (R01231, EC 6.3.5.2). Catalysed by GMP synthase (glutamine-hydrolysing): guaA.
Step 3: GMP <=> GDP. ATP + GMP <=> ADP + GDP (R00332, EC 2.7.4.8). Catalysed by guanylate kinase: gmk (NOX80_04105).
Step 4: GDP <=> GTP. ATP + GDP <=> ADP + GTP (R00330, EC 2.7.4.6). Catalysed by nucleoside-diphosphate kinase: NOX80_08595.

## Pyrimidine ribonucleotide biosynthesis, UMP => UDP/UTP,CDP/CTP (module M00052, complete in this genome)
Step 1: UMP <=> UDP. ATP + UMP <=> ADP + UDP (R00158, EC 2.7.4.22). Catalysed by uridylate kinase: pyrH (NOX80_01825).
Step 2: UDP <=> UTP. ATP + UDP <=> ADP + UTP (R00156, EC 2.7.4.6). Catalysed by nucleoside-diphosphate kinase: NOX80_08595.
Step 3: UTP => CTP. ATP + UTP + Ammonia <=> ADP + Orthophosphate + CTP (R00571, EC 6.3.4.2). Catalysed by CTP synthase: NOX80_11650. Alternatively: ATP + UTP + L-Glutamine + H2O <=> ADP + Orthophosphate + CTP + L-Glutamate (R00573, EC 6.3.4.2). Catalysed by CTP synthase: NOX80_11650.
Step 4: CTP <=> CDP. ATP + CDP <=> ADP + CTP (R00570, EC 2.7.4.6). Catalysed by nucleoside-diphosphate kinase: NOX80_08595.

## Adenine ribonucleotide biosynthesis, IMP => ADP,ATP (module M00049, complete in this genome)
Step 1: IMP => N6-(1,2-Dicarboxyethyl)-AMP. GTP + IMP + L-Aspartate <=> GDP + Orthophosphate + N6-(1,2-Dicarboxyethyl)-AMP (R01135, EC 6.3.4.4). Catalysed by adenylosuccinate synthase: NOX80_17970.
Step 2: N6-(1,2-Dicarboxyethyl)-AMP => AMP. N6-(1,2-Dicarboxyethyl)-AMP <=> Fumarate + AMP (R01083, EC 4.3.2.2). Catalysed by adenylosuccinate lyase: purB (NOX80_16980).
Step 3: AMP <=> ADP. ATP + AMP <=> 2 ADP (R00127, EC 2.7.4.3). Catalysed by adenylate kinase: NOX80_06985.
Step 4: ADP <=> ATP. ATP + NDP <=> ADP + Nucleoside triphosphate (R00331, EC 2.7.4.6). Catalysed by nucleoside-diphosphate kinase: NOX80_08595.

## Pyrimidine deoxyribonucleotide biosynthesis, UDP => dTTP (module M00938, partly present)
Step 1: UDP <=> dUDP. Reaction R02018 (NOX80_05205, NOX80_16515, NOX80_05200, NOX80_16510), as in step 7 of module M00053.
Step 2: dUDP <=> dUTP. Reaction R02331 (NOX80_08595), as in step 8 of module M00053.
Step 3: dUTP => dUMP. dUTP + H2O <=> dUMP + Diphosphate (R02100, EC 3.6.1.23). Catalysed by dUTP diphosphatase: dut (NOX80_03325).
Step 4: dUMP => dTMP. dUMP + 5,10-Methylenetetrahydrofolate <=> Dihydrofolate + dTMP (R02101, EC 2.1.1.45). Catalysed by thymidylate synthase: NOX80_06245.
Step 5: dTMP => dTDP. Reaction R02094. No gene is listed for this step.
Step 6: dTDP <=> dTTP. ATP + dTDP <=> ADP + dTTP (R02093, EC 2.7.4.6). Catalysed by nucleoside-diphosphate kinase: NOX80_08595.

## Guanine ribonucleotide degradation, GMP => Urate (module M00959, partly present)
Step 1: GMP => Guanosine. GMP + H2O <=> Guanosine + Orthophosphate (R01227, EC 3.1.3.5). Catalysed by 5'-nucleotidase: NOX80_17380; 5'/3'-nucleotidase: surE (NOX80_01185).
Step 2: Guanosine <=> Guanine. Guanosine + Orthophosphate <=> Guanine + alpha-D-Ribose 1-phosphate (R02147, EC 2.4.2.1). Catalysed by purine-nucleoside phosphorylase: NOX80_07950.
Step 3: Guanine => Xanthine. Reaction R01676. No gene is listed for this step.
Step 4: Xanthine => Urate. Reaction R02103 or R02107. No gene is listed for this step.

## Further reactions
  IMP => Inosine. IMP + H2O <=> Inosine + Orthophosphate (R01126, EC 3.1.3.5). Catalysed by 5'-nucleotidase: NOX80_17380; 5'/3'-nucleotidase: surE.
  AMP => Adenosine. AMP + H2O <=> Adenosine + Orthophosphate (R00183, EC 3.1.3.5). Catalysed by 5'-nucleotidase: NOX80_17380; 5'/3'-nucleotidase: surE.
  Inosine <=> Hypoxanthine. Inosine + Orthophosphate <=> Hypoxanthine + alpha-D-Ribose 1-phosphate (R01863, EC 2.4.2.1). Catalysed by purine-nucleoside phosphorylase: NOX80_07950.
  Adenine <=> AMP. AMP + Diphosphate <=> Adenine + 5-Phospho-alpha-D-ribose 1-diphosphate (R00190, EC 2.4.2.7). Catalysed by adenine phosphoribosyltransferase: NOX80_10080.
  Hypoxanthine => IMP. IMP + Diphosphate <=> Hypoxanthine + 5-Phospho-alpha-D-ribose 1-diphosphate (R01132, EC 2.4.2.8). Catalysed by hypoxanthine phosphoribosyltransferase: NOX80_06980.
  dGTP => Deoxyguanosine. dGTP + H2O <=> Deoxyguanosine + Triphosphate (R01856, EC 3.1.5.1). Catalysed by dGTPase: NOX80_05215.
  dGMP => Deoxyguanosine. dGMP + H2O <=> Deoxyguanosine + Orthophosphate (R01968, EC 3.1.3.5). Catalysed by 5'-nucleotidase: NOX80_17380; 5'/3'-nucleotidase: surE.
  Deoxyguanosine <=> Guanine. Deoxyguanosine + Orthophosphate <=> Guanine + 2-Deoxy-D-ribose 1-phosphate (R01969, EC 2.4.2.1). Catalysed by purine-nucleoside phosphorylase: NOX80_07950.
  Guanine => GMP. GMP + Diphosphate <=> Guanine + 5-Phospho-alpha-D-ribose 1-diphosphate (R01229, EC 2.4.2.8). Catalysed by hypoxanthine phosphoribosyltransferase: NOX80_06980.
  dGMP <=> dGDP. ATP + dGMP <=> ADP + dGDP (R02090, EC 2.7.4.8). Catalysed by guanylate kinase: gmk.
  Uracil => UMP. UMP + Diphosphate <=> Uracil + 5-Phospho-alpha-D-ribose 1-diphosphate (R00966, EC 2.4.2.9). Catalysed by uracil phosphoribosyltransferase: upp (NOX80_03445); pyrimidine operon attenuation protein / uracil phosphoribosyltransferase: NOX80_08955, pyrR (NOX80_12725).
  UMP => Uridine. UMP + H2O <=> Uridine + Orthophosphate (R00963, EC 3.1.3.5). Catalysed by 5'-nucleotidase: NOX80_17380; 5'/3'-nucleotidase: surE.
  Uridine => UMP. ATP + Uridine <=> ADP + UMP (R00964, EC 2.7.1.48). Catalysed by uridine kinase: udk (NOX80_08110).
  Uridine => UMP. GTP + Uridine <=> GDP + UMP (R00968, EC 2.7.1.48). Catalysed by uridine kinase: udk.
  Uridine <=> Uracil. Uridine + Orthophosphate <=> Uracil + alpha-D-Ribose 1-phosphate (R01876, EC 2.4.2.3). Catalysed by uridine phosphorylase: NOX80_15250.
  CMP => Cytidine. CMP + H2O <=> Cytidine + Orthophosphate (R00511, EC 3.1.3.5). Catalysed by 5'-nucleotidase: NOX80_17380; 5'/3'-nucleotidase: surE.
  Cytidine => CMP. ATP + Cytidine <=> ADP + CMP (R00513, EC 2.7.1.48). Catalysed by uridine kinase: udk.
  CMP <=> CDP. ATP + CMP <=> ADP + CDP (R00512, EC 2.7.4.25). Catalysed by CMP/dCMP kinase: cmk (NOX80_14670).
  Cytidine => CMP. GTP + Cytidine <=> GDP + CMP (R00517, EC 2.7.1.48). Catalysed by uridine kinase: udk.
  Cytidine => Uridine. Cytidine + H2O <=> Uridine + Ammonia (R01878, EC 3.5.4.5). Catalysed by cytidine deaminase: cdd (NOX80_06845).
  dCTP => dCMP. dCTP + H2O <=> dCMP + Diphosphate (R01668, EC 3.6.1.65). Catalysed by (d)CTP diphosphatase: NOX80_18275.
  dCMP => dUMP. dCMP + H2O <=> dUMP + Ammonia (R01663, EC 3.5.4.12). Catalysed by dCMP deaminase: NOX80_05170.
  dUMP => Deoxyuridine. dUMP + H2O <=> Deoxyuridine + Orthophosphate (R02102, EC 3.1.3.5). Catalysed by 5'-nucleotidase: NOX80_17380; 5'/3'-nucleotidase: surE.
  Deoxyuridine => dUMP. ATP + Deoxyuridine <=> ADP + dUMP (R02099, EC 2.7.1.21). Catalysed by thymidine kinase: NOX80_02360.
  dCMP => Deoxycytidine. dCMP + H2O <=> Deoxycytidine + Orthophosphate (R01664, EC 3.1.3.5). Catalysed by 5'-nucleotidase: NOX80_17380; 5'/3'-nucleotidase: surE.
  Deoxycytidine => dCMP. ATP + Deoxycytidine <=> ADP + dCMP (R01666, EC 2.7.1.74). Catalysed by deoxyadenosine/deoxycytidine kinase: NOX80_06290.
  dCMP <=> dCDP. ATP + dCMP <=> ADP + dCDP (R01665, EC 2.7.4.25). Catalysed by CMP/dCMP kinase: cmk.
  Deoxycytidine => Deoxyuridine. Deoxycytidine + H2O <=> Deoxyuridine + Ammonia (R02485, EC 3.5.4.5). Catalysed by cytidine deaminase: cdd.
  dTMP => Thymidine. dTMP + H2O <=> Thymidine + Orthophosphate (R01569, EC 3.1.3.5). Catalysed by 5'-nucleotidase: NOX80_17380; 5'/3'-nucleotidase: surE.
  Thymidine => dTMP. ATP + Thymidine <=> ADP + dTMP (R01567, EC 2.7.1.21). Catalysed by thymidine kinase: NOX80_02360.
  dTTP => dTMP. dTTP + H2O <=> dTMP + Diphosphate (R11323, EC 3.6.1.-). Catalysed by nucleoside triphosphate pyrophosphatase: NOX80_13545.
  Adenosine <=> Adenine. Adenosine + Orthophosphate <=> Adenine + alpha-D-Ribose 1-phosphate (R01561, EC 2.4.2.1). Catalysed by purine-nucleoside phosphorylase: NOX80_07950.
  Xanthine => Xanthosine 5'-phosphate. Xanthosine 5'-phosphate + Diphosphate <=> Xanthine + 5-Phospho-alpha-D-ribose 1-diphosphate (R02142, EC 2.4.2.8). Catalysed by hypoxanthine phosphoribosyltransferase: NOX80_06980.
  Xanthosine 5'-phosphate => Xanthosine. Xanthosine 5'-phosphate + H2O <=> Xanthosine + Orthophosphate (R02719, EC 3.1.3.5). Catalysed by 5'-nucleotidase: NOX80_17380; 5'/3'-nucleotidase: surE.
  Xanthosine <=> Xanthine. Xanthosine + Orthophosphate <=> Xanthine + alpha-D-Ribose 1-phosphate (R02297, EC 2.4.2.1). Catalysed by purine-nucleoside phosphorylase: NOX80_07950.
  UTP => UMP. UTP + H2O <=> UMP + Diphosphate (R00662, EC 3.6.1.-). Catalysed by nucleoside triphosphate pyrophosphatase: NOX80_13545.
  CTP => CMP. CTP + H2O <=> CMP + Diphosphate (R00515, EC 3.6.1.65, 3.6.1.-). Catalysed by nucleoside triphosphate pyrophosphatase: NOX80_13545; (d)CTP diphosphatase: NOX80_18275.
  XTP => Xanthosine 5'-phosphate. XTP + H2O <=> Xanthosine 5'-phosphate + Diphosphate (R02720, EC 3.6.1.66). Catalysed by XTP/dITP diphosphohydrolase: NOX80_16935.
  dIDP <=> dITP. ATP + dIDP <=> ADP + dITP (R03530, EC 2.7.4.6). Catalysed by nucleoside-diphosphate kinase: NOX80_08595.
  dITP => 2'-Deoxyinosine 5'-phosphate. dITP + H2O <=> 2'-Deoxyinosine 5'-phosphate + Diphosphate (R03531, EC 3.6.1.66). Catalysed by XTP/dITP diphosphohydrolase: NOX80_16935.
  2'-Deoxyinosine 5'-phosphate => Deoxyinosine. 2'-Deoxyinosine 5'-phosphate + H2O <=> Deoxyinosine + Orthophosphate (R12958, EC 3.1.3.5). Catalysed by 5'-nucleotidase: NOX80_17380; 5'/3'-nucleotidase: surE.
  Deoxyinosine <=> Hypoxanthine. Deoxyinosine + Orthophosphate <=> Hypoxanthine + 2-Deoxy-D-ribose 1-phosphate (R02748, EC 2.4.2.1). Catalysed by purine-nucleoside phosphorylase: NOX80_07950.
  IDP <=> ITP. ATP + IDP <=> ADP + ITP (R00722, EC 2.7.4.6). Catalysed by nucleoside-diphosphate kinase: NOX80_08595.
  dAMP <=> dADP. ATP + dAMP <=> ADP + dADP (R01547, EC 2.7.4.3). Catalysed by adenylate kinase: NOX80_06985.
  dAMP => Deoxyadenosine. dAMP + H2O <=> Deoxyadenosine + Orthophosphate (R02088, EC 3.1.3.5). Catalysed by 5'-nucleotidase: NOX80_17380; 5'/3'-nucleotidase: surE.
  Deoxyadenosine => dAMP. ATP + Deoxyadenosine <=> ADP + dAMP (R02089, EC 2.7.1.76). Catalysed by deoxyadenosine/deoxycytidine kinase: NOX80_06290.
  Deoxyadenosine <=> Adenine. Deoxyadenosine + Orthophosphate <=> Adenine + 2-Deoxy-D-ribose 1-phosphate (R02557, EC 2.4.2.1). Catalysed by purine-nucleoside phosphorylase: NOX80_07950.

## Modules complete in this genome
  Adenine ribonucleotide biosynthesis, IMP => ADP,ATP (M00049)
  Guanine ribonucleotide biosynthesis, IMP => GDP,GTP (M00050)
  Pyrimidine ribonucleotide biosynthesis, UMP => UDP/UTP,CDP/CTP (M00052)
  Deoxyribonucleotide biosynthesis, ADP/GDP/CDP/UDP => dATP/dGTP/dCTP/dUTP (M00053)
